One subsystem of Eramosum.tcds.top3.gramPosN.cim8.manual (NoraBeier/cAAMsGEMs_of_SIHUMIx), a genome-scale metabolic model of an organism or community that the file does not name: 8 reactions and 4 genes.
The model file names no subsystems; reactions are grouped by the subsystem or pathway that their identifiers have in BiGG, VMH, KEGG or MetaCyc, so a group may be only a fragment of its pathway.

reaction | equation | compartment | EC | gene rule | PMID
Lipoteichoic acid synthesis  n24   linked  glucose substituted | 2400 CDPglycerol + Diglucosyl 1 2 diacylglycerol + 2400 UDPglucose -> 2400 CMP + 4800 H+ + Lipoteichoic acid n24 linked glucose substituted + 2400 UDP | cytosol | - | - | -
Lipoteichoic acid synthesis  n24   linked  N acetylglucosamine substituted | 2400 CDPglycerol + Diglucosyl 1 2 diacylglycerol + 2400 UDP-N-acetyl-D-glucosamine -> 2400 CMP + 4800 H+ + Lipoteichoic acid n24 linked N acetyl D glucosamine + 2400 UDP | cytosol | - | - | -
Lipoteichoic acid synthesis  n24   unliked  D alanine substituted | 2400 D-Alanine + 2400 ATP + 2400 CDPglycerol + Diglucosyl 1 2 diacylglycerol + 2400 H2O -> 2400 AMP + 2400 CMP + 4800 H+ + Lipoteichoic acid n24 linked D alanine substituted + 2400 Diphosphate | cytosol | - | - | -
Lipoteichoic acid synthesis  n24   linked  unsubstituted | 2400 CDPglycerol + Diglucosyl 1 2 diacylglycerol -> 2400 CMP + 2400 H+ + Lipoteichoic acid n24 linked unsubstituted | cytosol | - | - | -
Peptidoglycan subunit synthesis | Undecaprenyl-diphospho-N-acetylmuramoyl-(N-acetylglucosamine)-L-ala-D-glu-meso-2,6-diaminopimeloyl-D-ala-D-ala -> H+ + Peptidoglycan subunit of Bacillus subtilis + Undecaprenyl diphosphate | cytosol | - | - | -
Glycerol teichoic acid  n45   unlinked  unsubstituted | 45 CDPglycerol + UDP-N-acetyl-D-glucosamine + UDP-N-acetyl-D-mannosamine -> 45 CMP + Glycerol teichoic acid n45 unlinked unsubstituted + 46 H+ + UDP + UMP | cytosol | - | lcl_CP036346_1_prot_QMW74400_1_1317 and lcl_CP036346_1_prot_QMW74401_1_1318 and lcl_CP036346_1_prot_QMW74403_1_1320 and lcl_CP036346_1_prot_QMW75420_1_2373 | -
Glycerol teichoic acid  n45   unlinked  D ala substituted | 45 D-Alanine + 45 ATP + 45 CDPglycerol + 45 H2O + UDP-N-acetyl-D-glucosamine + UDP-N-acetyl-D-mannosamine -> 45 AMP + 45 CMP + Glycerol teichoic acid n45 unlinked D ala substituted + 91 H+ + 45 Diphosphate + UDP + UMP | cytosol | - | lcl_CP036346_1_prot_QMW74400_1_1317 and lcl_CP036346_1_prot_QMW74401_1_1318 and lcl_CP036346_1_prot_QMW74403_1_1320 and lcl_CP036346_1_prot_QMW75420_1_2373 | -
Glycerol teichoic acid  n45   unlinked  glucose substituted | 45 CDPglycerol + H2O + UDP-N-acetyl-D-glucosamine + UDP-N-acetyl-D-mannosamine + 45 UDPglucose -> 45 CMP + Glycerol teichoic acid n45 unlinked glucose substituted + 91 H+ + 46 UDP + UMP | cytosol | - | lcl_CP036346_1_prot_QMW74400_1_1317 and lcl_CP036346_1_prot_QMW74401_1_1318 and lcl_CP036346_1_prot_QMW74403_1_1320 and lcl_CP036346_1_prot_QMW75420_1_2373 | -

Subsystem: Cell wall